Methylglyoxal Degradation IV (SMP0532179)

Organism: Kingella oralis ATCC 51147
Category: Metabolite Pathway / Metabolic
Propagated by homology from SMP0002090

Summary:
Methylglyoxal, also known as pyruvaldehyde, is a cytotoxic compound derived from pyruvic acid. In E. coli, there are at least eight pathways that are responsible for the detoxification of methylglyoxal. The first reaction in this pathway is the reduction of pyruvaldehyde to (S)-lactaldehyde, along with the cofactor NADH, catalyzed by 2,5-diketo-D-gluconic acid reductase subunits A and B. Following this, (S)-lactaldehyde is dehydrogenated into L-lactic acid by the lactaldehyde dehydrogenase enzyme, also using NAD as a cofactor. Finally, L-lactic acid is converted to pyruvic acid by L-lactate dehydrogenase in a reaction involving the reduction of an electron acceptor. Pyruvic acid is then used in glycolysis and pyruvate dehydrogenase pathways.